1134454.3 (emmamglass/ProbioticsAndWomensHealth): Amino sugar and nucleotide sugar metabolism
Organism: Cutibacterium acnes HL096PA1
17 reactions and 28 genes.
The model file names no subsystems; reactions are grouped by the subsystem or pathway that their identifiers have in BiGG, VMH, KEGG or MetaCyc, so a group may be only a fragment of its pathway.
The model names genes by KEGG entries, such as kra:Krad_3733. These are probably homologs, not this organism's own genes.

reaction | equation | compartment | EC | gene rule | PMID
chitobiose N-acetylglucosaminohydrolase | Chitobiose + H2O ⇌ 2 N-Acetyl-beta-D-glucosamine | cytosol | 3.2.1.52 | kra:Krad_3733 or pach:PAGK_0062 or cpi:Cpin_0839 or gdj:Gdia_1396 or psei:GCE65_03260 or pak:HMPREF0675_5228 or pak:HMPREF0675_4687 | -
Protein-N(pai)-phosphohistidine:sugar N(pai)-phosphotransferase | N-Acetyl-beta-D-glucosamine + Protein N-pros-phosphohistidine ⇌ N-Acetyl-D-glucosamine 6-phosphate + Protein histidine | cytosol | 2.7.1.69 | pac:PPA0675 or pac:PPA0677 or pac:PPA0678 | -
N-Acetyl-D-glucosamine-6-phosphate amidohydrolase | N-Acetyl-D-glucosamine 6-phosphate + H2O ⇌ Acetate + D-Glucosamine phosphate | cytosol | 3.5.1.25 | pak:HMPREF0675_3527 or sgd:ELQ87_21365 | -
D-Glucosamine-6-Phosphate Aminohydrolase (Ketol Isomerizing) | H2O + D-Glucosamine phosphate ⇌ NH3 + 6-O-phosphonato-beta-D-fructofuranose | cytosol | 3.5.99.6 | pak:HMPREF0675_3519 | -
Atp:D-Glucosamine 6-Phosphotransferase | GLUM + ATP ⇌ ADP + H+ + D-Glucosamine phosphate | cytosol | 2.7.1.1, 2.7.1.8 | pak:HMPREF0675_4204 or pfre:RM25_0434 | -
Phosphoglucosamine Mutase | D-Glucosamine phosphate ⇌ D-Glucosamine1-phosphate | cytosol | 5.4.2.10 | pak:HMPREF0675_4859 | -
Glucosamine-1-Phosphate N-Acetyltransferase | Acetyl-CoA + D-Glucosamine1-phosphate → CoA + H+ + N-Acetyl-D-glucosamine1-phosphate | cytosol | 2.3.1.157 | pac:PPA0530 | -
Udp-N-Acetylglucosamine Diphosphorylase | N-Acetyl-D-glucosamine1-phosphate + UTP ⇌ PPi + UDP-N-acetylglucosamine | cytosol | 2.7.7.23 | pak:HMPREF0675_3981 or pac:PPA0530 | -
UDP-N-acetyl-D-glucosamine 2-epimerase | UDP-N-acetylglucosamine ⇌ UDP-N-acetyl-D-mannosamine | cytosol | 5.1.3.14 | pak:HMPREF0675_3162 | -
UDP-N-acetyl-D-glucosamine:NAD+ 6-oxidoreductase | H2O + 2 NAD + UDP-N-acetylglucosamine ⇌ UDP-N-acetyl-D-glucosaminouronate + 2 NADH + 3 H+ | cytosol | 1.1.1.136 | pak:HMPREF0675_3159 | -
Phosphoenolpyruvate:Udp-N-Acetyl-D-Glucosamine 1-Carboxyvinyl-Transferase | UDP-N-acetylglucosamine + Phosphoenolpyruvate → UDP-N-acetylglucosamine enolpyruvate + Phosphate | cytosol | 2.5.1.7 | pak:HMPREF0675_4289 | -
UDP-N-acetylmuramate:NADP+ oxidoreductase | NADP + UDP-MurNAc ⇌ UDP-N-acetylglucosamine enolpyruvate + NADPH + H+ | cytosol | 1.1.1.158, 1.3.1.98 | pach:PAGK_1809 | -
UDP-N-acetylmuramate:NADP+ oxidoreductase | UDP-MurNAc + NAD ⇌ NADH + H+ + UDP-N-acetylglucosamine enolpyruvate | cytosol | 1.1.1.158, 1.3.1.98 | pach:PAGK_1809 | -
N-Acetyl-D-glucosamine 6-phosphate 2-epimerase | N-Acetyl-D-glucosamine 6-phosphate ⇌ N-Acetylmannosamine 6-phosphate | cytosol | 5.1.3.9 | paw:PAZ_c20860 or pra:PALO_09070 | -
N-Acetylmuramate 6-Phosphate Hydro-Lyase (N-Acetyl-D-Glucosamine 6-Phosphate Forming) | 2-acetamido-3-O-[(1R)-1-carboxylatoethyl]-2-deoxy-6-O-phosphonato-beta-D-glucopyranose + H2O ⇌ D-Lactate + N-Acetyl-D-glucosamine 6-phosphate | cytosol | 4.2.1.126 | pak:HMPREF0675_4202 | -
Protein-N(pai)-phosphohistidine:sugar N(pai)-phosphotransferase | N-Acetylmuramate + Protein N-pros-phosphohistidine ⇌ 2-acetamido-3-O-[(1R)-1-carboxylatoethyl]-2-deoxy-6-O-phosphonato-beta-D-glucopyranose + Protein histidine | cytosol | 2.7.1.69 | pac:PPA0679 or pak:HMPREF0675_3339 | -
rxn07474 | UDP-L-Ara4O + L-Glutamate ⇌ UDP-L-Ara4N + 2-Oxoglutarate | cytosol | 2.6.1.87, 2.6.1.92 | drs:DEHRE_13200 | -